thiamine salvage IV (yeast) in an organism or community that the file does not name
Subsystem of BA (cumbof/muODE), a genome-scale metabolic model of an organism or community that the file does not name. It holds 4 reactions and 4 genes.

reaction | equation | compartment | EC | gene rule | PMID
thiamin monophosphate phosphohydrolase | H2O + Thiamine phosphate → Phosphate + Thiamin | cytosol | 3.1.3.1 | AP009256_1_1597 or AP009256_1_401 | -
ATP:4-amino-5-hydroxymethyl-2-methylpyrimidine 5-phosphotransferase | ATP + Toxopyrimidine → H+ + ADP + 4-Amino-5-phosphomethyl-2-methylpyrimidine | cytosol | 2.7.1.49 | AP009256_1_1188 | -
ATP:4-amino-2-methyl-5-phosphomethylpyrimidine phosphotransferase | H+ + ATP + 4-Amino-5-phosphomethyl-2-methylpyrimidine ⇌ ADP + 4-Amino-2-methyl-5-diphosphomethylpyrimidine | cytosol | 2.7.4.7 | AP009256_1_1188 | -
ATP:4-methyl-5-(2-hydroxyethyl)-thiazole 2-phosphotransferase | ATP + 4-Methyl-5--2-hydroxyethyl-thiazole → H+ + ADP + 4-Methyl-5--2-phosphoethyl-thiazole | cytosol | 2.7.1.50 | AP009256_1_1186 | -